Thalassiosira pseudonana CCMP 1335, acclimated to 200 umol photons m-2 s-1 (jzavorskas/GCB_Diatom): Carbon fixation
Organism: Thalassiosira pseudonana
9 reactions and 31 genes.

1. Pyruvate phosphate dikinase (PPDK_c), EC 2.7.9.1
   Phosphate + ATP + Pyruvate => H+ + Diphosphate + AMP + Phosphoenolpyruvate  (cytosol)
   Genes: G_Thaps3a_5500 [Thaps3a_5500]
   Note: KEGG: R00206
BIOCYC: PYRUVATEORTHOPHOSPHATE-DIKINASE-RXN
MNXR: MNXR4389

2. Sedoheptulose 1,7-bisphosphate D-glyceraldehyde-3-phosphate-lyase (FBA3_h), EC 4.1.2.13
   Dihydroxyacetone phosphate + D-Erythrose 4-phosphate => Sedoheptulose 1,7-bisphosphate  (plastid)
   Genes: G_Thaps3a_21748 [Thaps3a_21748] or G_Thaps3a_270396 [Thaps3a_270396] or G_THAPSDRAFT_270396 [THAPSDRAFT_270396]
   Note: KEGG: R01829
BIOCYC: SEDOBISALDOL-RXN
MNXR: MNXR2186

3. Sedoheptulose-bisphosphatase (SBP_h), EC 3.1.3.37
   H2O + Sedoheptulose 1,7-bisphosphate => Phosphate + Sedoheptulose 7-phosphate  (plastid)
   Genes: G_Thaps3a_25437 [Thaps3a_25437] or G_Thaps3a_5601 [Thaps3a_5601]
   Note: NOTES: Plastidic FBPases (Thaps3a_25437,Thaps3a_5601) may substitute for SBP in the plastid.
KEGG: R01845
BIOCYC: SEDOHEPTULOSE-BISPHOSPHATASE-RXN
REFERENCES: 10.1002/jobm.200800339
MNXR: MNXR6398

4. Sedoheptulose-bisphosphatase (SBP_c), EC 3.1.3.37
   H2O + Sedoheptulose 1,7-bisphosphate => Phosphate + Sedoheptulose 7-phosphate  (cytosol)
   Genes: G_Thaps3a_21793 [Thaps3a_21793]
   Note: KEGG: R01845
BIOCYC: SEDOHEPTULOSE-BISPHOSPHATASE-RXN
MNXR: MNXR6398

5. Ribulose-1,5-bisphosphate carboxylase (RUBISC_h), EC 4.1.1.39
   H2O + CO2 + D-Ribulose 1,5-bisphosphate => 2 H+ + 2 3-Phospho-D-glycerate  (plastid)
   Genes: rbcS and rbcL
   Note: KEGG: R00024
BIOCYC: RIBULOSE-BISPHOSPHATE-CARBOXYLASE-RXN
MNXR: MNXR4589

6. Carbonic anhydrase (CA_m), EC 4.2.1.1
   H+ + Bicarbonate <=> H2O + CO2  (mitochondria)
   Genes: G_Thaps3a_262009 [Thaps3a_262009] or G_Thaps3a_20894 [Thaps3a_20894] or G_Thaps3a_20820 [Thaps3a_20820] or G_Thaps3a_22596 [Thaps3a_22596] or G_THAPSDRAFT_34094 [THAPSDRAFT_34094] or G_Thaps3a_268067 [Thaps3a_268067] or G_Thaps3a_261025 [Thaps3a_261025] or G_Thaps3a_255212_265140 [Thaps3a_255212_265140] or G_Thaps3a_31008 [Thaps3a_31008]
   Note: NOTES: Schober, et al. (2019) verified Thaps3a_22596 localization to mitochondria.
KEGG: R00132
BIOCYC: CARBODEHYDRAT-RXN
REFERENCES: 10.1007/s11120-014-9967-x;10.1093/pcp/pcz097
MNXR: MNXR2856

7. Carbonic anhydrase (CA_c), EC 4.2.1.1
   H+ + Bicarbonate <=> H2O + CO2  (cytosol)
   Genes: G_Thaps3a_22257 [Thaps3a_22257] or G_Thaps3a_23772 [Thaps3a_23772] or G_Thaps3a_262006 [Thaps3a_262006] or G_Thaps3a_18173 [Thaps3a_18173] or G_Thaps3a_261187 [Thaps3a_261187] or G_Thaps3a_255451 [Thaps3a_255451] or G_Thaps3a_34125 [Thaps3a_34125] or G_Thaps3a_28244 [Thaps3a_28244] or G_Thaps3a_25840 [Thaps3a_25840] or G_Thaps3a_814 [Thaps3a_814]
   Note: KEGG: R00132
BIOCYC: CARBODEHYDRAT-RXN
REFERENCES: 10.1007/s11120-014-9967-x
MNXR: MNXR2856

8. Carbonic anhydrase (CA_h), EC 4.2.1.1
   H+ + Bicarbonate <=> H2O + CO2  (plastid)
   Genes: G_Thaps3a_22391 [Thaps3a_22391] or G_Thaps3a_233 [Thaps3a_233]
   Note: KEGG: R00132
BIOCYC: CARBODEHYDRAT-RXN
REFERENCES: 10.1007/s11120-014-9967-x
MNXR: MNXR2856

9. Phosphoenolpyruvate carboxylase (PEPC_h), EC 4.1.1.31
   H2O + CO2 + Phosphoenolpyruvate => H+ + Phosphate + Oxaloacetate  (plastid)
   Genes: G_Thaps3a_5027 [Thaps3a_5027]
   Note: NOTES: PEPC1:GFP is localized at the matrix of the periplastidal compartment.
KEGG: R00345
REFERENCES: 10.1007/s11120-014-9968-9
MNXR: MNXR4381